Biosynthesis of nucleotide sugars - Methanococcoides orientis
KEGG pathway melo01250
Organism: Methanococcoides orientis (Prokaryotes > Archaea > Methanobacteriota > Methanococcoides)
Derived from the reference map by orthology, which does not show that the pathway is active here.
Class: Pathway map

UDP-GlcNAc biosynthesis, prokaryotes, Fru-6P => UDP-GlcNAc (module M00909, complete in this genome)
1) D-Fructose 6-phosphate => D-Glucosamine 6-phosphate. L-Glutamine + D-Fructose 6-phosphate <=> L-Glutamate + D-Glucosamine 6-phosphate (R00768, EC 2.6.1.16). Catalysed by glutamine---fructose-6-phosphate transaminase (isomerizing): glmS (J7W08_00420).
2) D-Glucosamine 6-phosphate => alpha-D-Glucosamine 1-phosphate. alpha-D-Glucosamine 1-phosphate <=> D-Glucosamine 6-phosphate (R02060, EC 5.4.2.10). Catalysed by phosphoglucosamine mutase: glmM (J7W08_00415).
3) alpha-D-Glucosamine 1-phosphate => N-Acetyl-alpha-D-glucosamine 1-phosphate. Acetyl-CoA + alpha-D-Glucosamine 1-phosphate <=> CoA + N-Acetyl-alpha-D-glucosamine 1-phosphate (R05332, EC 2.3.1.157). Catalysed by UDP-N-acetylglucosamine diphosphorylase / glucose-1-phosphate thymidylyltransferase / UDP-N-acetylgalactosamine diphosphorylase / glucosamine-1-phosphate N-acetyltransferase / galactosamine-1-phosphate N-acetyltransferase: J7W08_00410.
4) N-Acetyl-alpha-D-glucosamine 1-phosphate => UDP-N-acetyl-alpha-D-glucosamine. UTP + N-Acetyl-alpha-D-glucosamine 1-phosphate <=> Diphosphate + UDP-N-acetyl-alpha-D-glucosamine (R00416, EC 2.7.7.23). Catalysed by UDP-N-acetylglucosamine diphosphorylase / glucose-1-phosphate thymidylyltransferase / UDP-N-acetylgalactosamine diphosphorylase / glucosamine-1-phosphate N-acetyltransferase / galactosamine-1-phosphate N-acetyltransferase: J7W08_00410.

GDP-Man biosynthesis, Fru-6P => GDP-Man (module M01000, complete in this genome)
1) D-Fructose 6-phosphate <=> D-Mannose 6-phosphate. D-Mannose 6-phosphate <=> D-Fructose 6-phosphate (R00772, EC 5.3.1.8). Catalysed by mannose-1-phosphate guanylyltransferase / mannose-6-phosphate isomerase: J7W08_09535.
2) D-Mannose 6-phosphate <=> D-Mannose 1-phosphate (R01818, EC 5.4.2.8). Catalysed by phosphomannomutase / phosphoglucomutase: glmM (J7W08_11660).
3) D-Mannose 1-phosphate => GDP-mannose. GTP + D-Mannose 1-phosphate <=> Diphosphate + GDP-mannose (R00885, EC 2.7.7.13). Catalysed by mannose-1-phosphate guanylyltransferase: J7W08_00030; mannose-1-phosphate guanylyltransferase / mannose-6-phosphate isomerase: J7W08_09535.

GDP-L-Fuc biosynthesis, GDP-Man => GDP-L-Fuc (module M01016, complete in this genome)
1) GDP-mannose => GDP-4-dehydro-6-deoxy-D-mannose. GDP-mannose <=> GDP-4-dehydro-6-deoxy-D-mannose + H2O (R00888, EC 4.2.1.47). Catalysed by GDPmannose 4,6-dehydratase: gmd (J7W08_09530).
2) GDP-4-dehydro-6-deoxy-D-mannose => GDP-L-fucose. GDP-L-fucose + NADP+ <=> GDP-4-dehydro-6-deoxy-D-mannose + NADPH + H+ (R05692, EC 1.1.1.271). Catalysed by GDP-L-fucose synthase: J7W08_09430.

UDP-GalNAc biosynthesis, Fru-6P => UDP-GalNAc (module M01002, partly present)
1) D-Fructose 6-phosphate => D-Glucosamine 6-phosphate. Reaction R00768 (glmS), as in step 1 of module M00909.
2) D-Glucosamine 6-phosphate <=> D-Galactosamine 6-phosphate. Reaction R12220. No gene is listed for this step.
3) D-Galactosamine 6-phosphate => alpha-D-Galactosamine 1-phosphate. Reaction R12221. No gene is listed for this step.
4) alpha-D-Galactosamine 1-phosphate => N-Acetyl-alpha-D-galactosamine 1-phosphate. Acetyl-CoA + alpha-D-Galactosamine 1-phosphate <=> CoA + N-Acetyl-alpha-D-galactosamine 1-phosphate (R12242, EC 2.3.1.276). Catalysed by UDP-N-acetylglucosamine diphosphorylase / glucose-1-phosphate thymidylyltransferase / UDP-N-acetylgalactosamine diphosphorylase / glucosamine-1-phosphate N-acetyltransferase / galactosamine-1-phosphate N-acetyltransferase: J7W08_00410.
5) N-Acetyl-alpha-D-galactosamine 1-phosphate => UDP-N-acetyl-D-galactosamine. UTP + N-Acetyl-alpha-D-galactosamine 1-phosphate <=> Diphosphate + UDP-N-acetyl-D-galactosamine (R10183, EC 2.7.7.83). Catalysed by UDP-N-acetylglucosamine diphosphorylase / glucose-1-phosphate thymidylyltransferase / UDP-N-acetylgalactosamine diphosphorylase / glucosamine-1-phosphate N-acetyltransferase / galactosamine-1-phosphate N-acetyltransferase: J7W08_00410.

UDP-Glc biosynthesis, Glc => UDP-Glc (module M00549, partly present)
1) alpha-D-Glucose => alpha-D-Glucose 6-phosphate. Reaction R01786 or R02189. No gene is listed for this step.
2) alpha-D-Glucose 6-phosphate => D-Glucose 1-phosphate. D-Glucose 1-phosphate <=> alpha-D-Glucose 6-phosphate (R00959, EC 5.4.2.2). Catalysed by phosphomannomutase / phosphoglucomutase: glmM.
3) D-Glucose 1-phosphate => UDP-glucose. UTP + D-Glucose 1-phosphate <=> Diphosphate + UDP-glucose (R00289, EC 2.7.7.9). Catalysed by UTP--glucose-1-phosphate uridylyltransferase: galU (J7W08_09415).

Further reactions
- D-Glucose 1-phosphate => dTDP-glucose. dTTP + D-Glucose 1-phosphate <=> Diphosphate + dTDP-glucose (R02328, EC 2.7.7.24). Catalysed by glucose-1-phosphate thymidylyltransferase: J7W08_00425; UDP-N-acetylglucosamine diphosphorylase / glucose-1-phosphate thymidylyltransferase / UDP-N-acetylgalactosamine diphosphorylase / glucosamine-1-phosphate N-acetyltransferase / galactosamine-1-phosphate N-acetyltransferase: J7W08_00410.
- UDP-2,3-diacetamido-2,3-dideoxy-alpha-D-glucuronate <=> UDP-2,3-diacetamido-2,3-dideoxy-alpha-D-mannuronate (R09600, EC 5.1.3.23). Catalysed by UDP-GlcNAc3NAcA epimerase: wecB (J7W08_11300).
- UDP-glucose => UDP-glucuronate. UDP-glucose + H2O + 2 NAD+ <=> UDP-glucuronate + 2 NADH + 2 H+ (R00286, EC 1.1.1.22). Catalysed by UDPglucose 6-dehydrogenase: J7W08_10320.
- alpha-D-Galactose 1-phosphate => UDP-alpha-D-galactose. UDP-glucose + alpha-D-Galactose 1-phosphate <=> D-Glucose 1-phosphate + UDP-alpha-D-galactose (R00955, EC 2.7.7.12). Catalysed by UDPglucose--hexose-1-phosphate uridylyltransferase: J7W08_03125.
- UDP-N-acetyl-D-mannosamine => UDP-N-acetyl-D-mannosaminouronate. UDP-N-acetyl-D-mannosamine + 2 NAD+ + H2O <=> UDP-N-acetyl-D-mannosaminouronate + 2 NADH + 2 H+ (R03317, EC 1.1.1.336). Catalysed by UDP-N-acetyl-D-mannosaminuronic acid dehydrogenase: J7W08_01220.
- UDP-glucose <=> UDP-alpha-D-galactose (R00291, EC 5.1.3.2). Catalysed by UDP-glucose 4-epimerase: J7W08_09445, J7W08_11360.

Modules complete in this genome
- UDP-GlcNAc biosynthesis, prokaryotes, Fru-6P => UDP-GlcNAc (M00909)
- GDP-L-Fuc biosynthesis, GDP-Man => GDP-L-Fuc (M01016)
- GDP-Man biosynthesis, Fru-6P => GDP-Man (M01000)
